Phenylalanine, tyrosine and tryptophan biosynthesis in Rhodococcus pyridinivorans SB3094
Subsystem of KBase model GCF_000511305.1, a genome-scale metabolic model of Rhodococcus pyridinivorans SB3094. It holds 19 reactions and 22 genes.
The model file names no subsystems; reactions are grouped by the subsystem or pathway that their identifiers have in BiGG, VMH, KEGG or MetaCyc, so a group may be only a fragment of its pathway.

1. L-arogenate:NADP+ oxidoreductase, EC 1.3.1.78, 1.3.1.79
   NADP + Pretyrosine → NADPH + CO2 + L-Tyrosine  (cytosol)
   Genes: Y013_RS17285
   KEGG R00733

2. ATP:shikimate 3-phosphotransferase, EC 2.7.1.71
   ATP + Shikimate ⇌ ADP + H+ + 3-phosphoshikimate  (cytosol)
   Genes: Y013_RS02300
   KEGG R02412

3. Phosphoenolpyruvate:3-phosphoshikimate 5-O-(1-carboxyvinyl)-transferase, EC 2.5.1.19
   Phosphoenolpyruvate + 3-phosphoshikimate ⇌ Phosphate + 5-O--1-Carboxyvinyl-3-phosphoshikimate  (cytosol)
   Genes: aroA
   KEGG R03460

4. 5-O-(1-Carboxyvinyl)-3-phosphoshikimate phosphate-lyase (chorismate-forming), EC 4.2.3.5
   5-O--1-Carboxyvinyl-3-phosphoshikimate → Phosphate + Chorismate  (cytosol)
   Genes: aroC
   KEGG R01714

5. Chorismate pyruvate-lyase (amino-accepting), EC 4.1.3.27
   L-Glutamine + Chorismate → Pyruvate + L-Glutamate + H+ + Anthranilate  (cytosol)
   Genes: Y013_RS16165 and Y013_RS05165
   KEGG R00986

6. N-(5-Phospho-D-ribosyl)anthranilate:pyrophosphate phosphoribosyl-transferase, EC 2.4.2.18
   Anthranilate + PRPP → PPi + H+ + N-5-phosphoribosyl-anthranilate  (cytosol)
   Genes: trpD
   KEGG R01073

7. N-(5-Phospho-beta-D-ribosyl)anthranilate ketol-isomerase, EC 5.3.1.24
   N-5-phosphoribosyl-anthranilate ⇌ 1-(2-carboxyphenylamino)-1-deoxyribulose 5-phosphate  (cytosol)
   Genes: Y013_RS15415
   KEGG R03509

8. 1-(2-Carboxyphenylamino)-1-deoxy-D-ribulose-5-phosphate carboxy-lyase(cyclizing), EC 4.1.1.48
   H+ + 1-(2-carboxyphenylamino)-1-deoxyribulose 5-phosphate → H2O + CO2 + Indoleglycerol phosphate  (cytosol)
   Genes: trpC
   KEGG R03508

9. (1S,2R)-1-C-(indol-3-yl)glycerol 3-phosphate D-glyceraldehyde-3-phosphate-lyase, EC 4.1.2.8, 4.2.1.20
   Indoleglycerol phosphate ⇌ Glyceraldehyde3-phosphate + indol  (cytosol)
   Genes: trpA and trpB
   KEGG R02340

10. L-serine hydro-lyase (adding indole; L-tryptophan-forming), EC 4.2.1.122, 4.2.1.20
   L-Serine + indol → H2O + L-Tryptophan  (cytosol)
   Genes: trpA and trpB
   KEGG R00674

11. chorismate pyruvate-lyase (amino-accepting; anthranilate-forming), EC 4.1.3.27
   NH3 + Chorismate → H2O + Pyruvate + H+ + Anthranilate  (cytosol)
   Genes: Y013_RS16165 and Y013_RS05165
   KEGG R00985

12. Chorismate pyruvatemutase, EC 5.4.99.5
   Chorismate → Prephenate  (cytosol)
   KEGG R01715

13. prephenate hydro-lyase (decarboxylating; phenylpyruvate-forming), EC 4.2.1.51, 4.2.1.91
   H+ + Prephenate → H2O + CO2 + Phenylpyruvate  (cytosol)
   Genes: pheA
   KEGG R01373

14. L-arogenate:2-oxoglutarate aminotransferase, EC 2.6.1.57, 2.6.1.78
   Oxaloacetate + Pretyrosine ⇌ L-Aspartate + Prephenate  (cytosol)
   Genes: hisC
   KEGG R01731

15. Shikimate:NADP+ 3-oxidoreductase, EC 1.1.1.25, 1.1.1.282
   NADP + Shikimate ⇌ NADPH + H+ + 3-Dehydroshikimate  (cytosol)
   Genes: Y013_RS02265 or (Y013_RS09650 and Y013_RS13640) or Y013_RS23620
   KEGG R02413

16. Phosphoenolpyruvate:D-erythrose-4-phosphate C-(1-carboxyvinyl)transferase (phosphate hydrolysing, 2-carboxy-2-oxoethyl-forming), EC 2.5.1.54, 4.1.2.15
   H2O + Phosphoenolpyruvate + D-Erythrose4-phosphate → Phosphate + DAHP  (cytosol)
   Genes: Y013_RS05690 and Y013_RS19710
   KEGG R01826

17. 2-Dehydro-3-deoxy-D-arabino-heptonate 7-phosphate phosphate-lyase (cyclyzing), EC 4.2.3.4
   DAHP → Phosphate + 5-Dehydroquinate  (cytosol)
   Genes: aroB
   KEGG R03083

18. 3-Dehydroquinate hydro-lyase, EC 4.2.1.10
   5-Dehydroquinate → H2O + 3-Dehydroshikimate  (cytosol)
   Genes: aroD or (aroQ and aroQ)
   KEGG R03084

19. L-arogenate:NAD+ oxidoreductase, EC 1.3.1.43, 1.3.1.79
   NAD + Pretyrosine → NADH + CO2 + L-Tyrosine  (cytosol)
   Genes: Y013_RS17285
   KEGG R00732

Genes: trpA, trpB, Y013_RS17285, Y013_RS02300, aroB, Y013_RS16165, Y013_RS05165, Y013_RS02265, Y013_RS09650, Y013_RS13640, Y013_RS23620, pheA, aroC, hisC, Y013_RS15415, trpD, aroA, aroD, aroQ, Y013_RS05690, Y013_RS19710, trpC